Heavy Metal Tolerance in an organism or community that the file does not name
Subsystem of universe_bacteria (cdanielmachado/carveme), a genome-scale metabolic model of an organism or community that the file does not name. It holds 6 reactions.
The model file names no subsystems; reactions are grouped by the subsystem or pathway that their identifiers have in BiGG, VMH, KEGG or MetaCyc, so a group may be only a fragment of its pathway.

1. Arsenite transporter via proton antiport  periplasm (ASO3t2pp)
   Arsenite [cytosol] + H+ [periplasm] → Arsenite [periplasm] + H+ [cytosol]

2. Cadmium  Cd2  transport out via proton antiport  cytosolexternal (CD2t5)
   Cadmium [cytosol] + H+ [periplasm] → Cadmium [extracellular space] + H+ [cytosol]

3. Cadmium  Cd2  transport out via proton antiport  periplasmexternal (CD2t6)
   Cadmium [periplasm] + H+ [periplasm] → Cadmium [extracellular space] + H+ [cytosol]

4. Copper  Cu2  transport out via proton antiport  periplasm (CU2t4pp)
   Copper [cytosol] + H+ [periplasm] + Potassium [periplasm] → Copper [periplasm] + H+ [cytosol] + Potassium [cytosol]

5. Zinc  Zn2  transport out via proton antiport  cytosolexternal (ZN2t5)
   H+ [periplasm] + Zinc [cytosol] → H+ [cytosol] + Zinc [extracellular space]

6. Zinc  Zn2  transport out via proton antiport  periplasmexternal (ZN2t6)
   H+ [periplasm] + Zinc [periplasm] → H+ [cytosol] + Zinc [extracellular space]